Pathway: ABC transporters - Brucella melitensis M5-90
KEGG pathway bmg02010
Organism: Brucella melitensis M5-90 (Prokaryotes > Bacteria > Alphaproteobacteria > Brucella)
Genes are placed on KEGG's reference pathway by orthology. The organism may not use every step.
Class: Environmental Information Processing > Membrane transport

The ATP-binding cassette (ABC) transporters form one of the largest known protein families, and are widespread in bacteria, archaea, and eukaryotes. They couple ATP hydrolysis to active transport of a wide variety of substrates such as ions, sugars, lipids, sterols, peptides, proteins, and drugs. The structure of a prokaryotic ABC transporter usually consists of three components; typically two integral membrane proteins each having six transmembrane segments, two peripheral proteins that bind and hydrolyze ATP, and a periplasmic (or lipoprotein) substrate-binding protein. Many of the genes for the three components form operons as in fact observed in many bacterial and archaeal genomes. On the other hand, in a typical eukaryotic ABC transporter, the membrane spanning protein and the ATP-binding protein are fused, forming a multi-domain protein with the membrane-spanning domain (MSD) and the nucleotide-binding domain (NBD).

Interactions and regulation (reference wiring, genes placed by orthology)
Sulfate/Thiosulfate is linked to the complex of BM590_A0112 [cysA] + BM590_A0111 [cysW]/BM590_A1334 [cysW] + BM590_A0110 [cysU]/BM590_A1335 [cysU] + BM590_A1336 [cysP] (relation type not given).
Orthophosphate is linked to the complex of BM590_A2131 [pstB] + BM590_A2130 [pstA] + BM590_A2129 [pstC] + BM590_A2128 [pstS] (relation type not given).
Alkanesulfonate is linked to the complex of BM590_B1169 [ssuB] + BM590_B0279 [ssuC]/BM590_B1170 [ssuC] + BM590_B0278 [ssuA]/BM590_B1168 [ssuA] (relation type not given).
4-Amino-5-hydroxymethyl-2-methylpyrimidine/N-Formyl-4-amino-5-aminomethyl-2-methylpyrimidine is linked to the complex of BM590_A0219 [thiX] + BM590_A0221 [thiY] (relation type not given).
Thiamine is linked to the complex of BM590_A1754 [thiQ] + BM590_A1753 [thiP] + BM590_A1752 [thiB] (relation type not given).
Fe3+ is linked to the complex of fbpC/BM590_B0686 [afuC] + BM590_B0664 [afuB]/BM590_B0687 [afuB] + BM590_B0665 [afuA]/BM590_B0688 [afuA] (relation type not given).
Molybdate is linked to the complex of BM590_B0092 [modC] + modB + modA (relation type not given).
L-Cystine is linked to the complex of BM590_B0649 [tcyC] + BM590_B0648 [tcyB] + BM590_B0647 [tcyA] (relation type not given).
L-Amino acid is linked to the complex of BM590_A0757 [aapP]/BM590_A1945 [aapP] + BM590_A0756 [aapM] + BM590_A0754 [aapQ] + BM590_A0753 [aapJ]/BM590_B0918 [aapJ] (relation type not given).
Lipoprotein is linked to the complex of BM590_A0832 [lolD] + BM590_A0831 [lolC_E_F] (relation type not given).
Mannopine is linked to the complex of BM590_B1057 [attB] + potA + BM590_B1058 [attC] + BM590_B1056 [attA2] (relation type not given).
Putrescine is linked to the complex of BM590_A1597 [potI] + BM590_A1599 [potG] + BM590_A1600 [potF] + BM590_A1598 [potH] (relation type not given).
Lipopolysaccharide is linked to the complex of BM590_A0163 [lptB] + BM590_A0700 [lptG] + BM590_A0701 [lptF] (relation type not given).
Heme is linked to the complex of BM590_A0092 [ccmA] + BM590_A0093 [ccmB] + BM590_A0094 [ccmC] (relation type not given).
Maltose/Maltodextrin is linked to BM590_B0300 [malK] group (BM590_B0300 [malK], BM590_B0495 [malK], BM590_A0245 [msmX], BM590_B0653 [msmX], BM590_B0709 [msmX], BM590_B1164 [msmX]) (relation type not given).
Betaine/Choline/L-Proline is linked to the complex of BM590_A1573 [proV]/BM590_B0705 [proV] + BM590_A1572 [proW]/BM590_B0704 [proW] + BM590_A1571 [proX]/BM590_B0703 [proX] (relation type not given).
Betaine/Choline/L-Proline is linked to the complex of BM590_A0231 [opuA] + BM590_A0230 [opuBD]/BM590_A0232 [opuBD] + BM590_A0233 [opuC] (relation type not given).
Galactose oligosaccharide/Cyclomaltodextrin/Maltodextrin is linked to BM590_B0300 [malK] group (relation type not given).
L-Valine/L-Leucine/L-Isoleucine is linked to the complex of BM590_A1779 [livF] group (BM590_A1779 [livF], BM590_B0029 [livF], BM590_B0364 [livF], BM590_B0621 [livF], BM590_B0927 [livF], BM590_B1156 [livF], BM590_B1180 [livF]) + BM590_B0363 [livG] group (BM590_B0363 [livG], BM590_B1155 [livG], BM590_A1780 [livG], BM590_B0028 [livG], BM590_B0620 [livG], BM590_B0926 [livG], BM590_B1179 [livG]) + BM590_A1781 [livM] group (BM590_A1781 [livM], BM590_B0027 [livM], BM590_B0619 [livM], BM590_B0929 [livM], BM590_B1177 [livM]) + BM590_A1782 [livH] group (BM590_A1782 [livH], BM590_B0026 [livH], BM590_B0618 [livH], BM590_B0928 [livH], BM590_B1153 [livH], BM590_B1176 [livH]) + BM590_A0013 [livK] group (BM590_A0013 [livK], BM590_A1297 [livK], BM590_A1775 [livK], BM590_A1777 [livK], BM590_B0025 [livK], BM590_B0362 [livK], BM590_B0369 [livK], BM590_B0617 [livK], BM590_B0925 [livK], BM590_B1152 [livK], BM590_B1175 [livK]) (relation type not given).
Melibiose/Raffinose/Isomaltotriose is linked to the complex of BM590_A0245 [msmX] group (BM590_A0245 [msmX], BM590_B0653 [msmX], BM590_B0709 [msmX], BM590_B1164 [msmX]) + BM590_B0493 [msmG] + BM590_B0492 [msmF] + BM590_B0490 [msmE] (relation type not given).
Mannitol/D-Sorbitol is linked to BM590_B0300 [malK] group (relation type not given).
D-Methionine is linked to the complex of BM590_B0934 [metN] + BM590_B0935 [metI] + BM590_A2163 [metQ]/BM590_B0932 [metQ] (relation type not given).
Sucrose/Maltose/alpha,alpha-Trehalose is linked to BM590_A0245 [msmX] group (relation type not given).
Oligopeptide is linked to the complex of BM590_B0505 [oppF] + BM590_B0506 [oppC] + BM590_B0507 [oppB] + BM590_B0508 [oppA]/BM590_B0509 [oppA] (relation type not given).
Dipeptide/Heme/5-Aminolevulinate is linked to the complex of BM590_A1574 [dppF] + BM590_A1575 [dppD] + BM590_A1576 [dppC] + BM590_A1577 [dppB] + BM590_A1578 [dppA]/BM590_A1579 [dppA] (relation type not given).
alpha,alpha-Trehalose/Maltose is linked to the complex of BM590_B0300 [malK]/BM590_B0495 [malK] + BM590_B0299 [thuG] + BM590_B0298 [thuF] + BM590_B0297 [thuE] (relation type not given).
Nickel(2+) is linked to the complex of nikE + nikD + nikC + nikB + nikA (relation type not given).
Cellobiose is linked to BM590_A0245 [msmX] group (relation type not given).
alpha-1,5-L-Arabinobiose/alpha-1,5-L-Arabinotriose/alpha-1,5-L-Arabinotetraose is linked to BM590_A0245 [msmX] group (relation type not given).
Chitobiose is linked to BM590_A0245 [msmX] group (relation type not given).
Phospholipid is linked to the complex of BM590_A1021 [mlaF] + BM590_A1020 [mlaE] + BM590_A1022 [mlaD] (relation type not given).
D-Glucose/D-Mannose is linked to the complex of BM590_A0245 [msmX] group + BM590_B0654 [gtsC] + BM590_B0655 [gtsB] + BM590_B0656 [gtsA] (relation type not given).
Adenosine/Inosine/Uridine is linked to the complex of BM590_B0010 [bmpA]/BM590_B0011 [bmpA]/BM590_B0537 [bmpA] + BM590_B0007 [nupC]/BM590_B0538 [nupC] + BM590_B0009 [nupA]/BM590_B0541 [nupA] + BM590_B0008 [nupB]/BM590_B0540 [nupB] (relation type not given).
Zinc cation is linked to the complex of znuC + znuB + BM590_B1096 [znuA] (relation type not given).
D-Xylose is linked to the complex of mglA/xylG + BM590_B0257 [xylH]/BM590_B1131 [xylH] + xylF/BM590_B0255 [xylF] (relation type not given).
AI-2/D-Ribose/D-Xylose is linked to the complex of BM590_A0554 [rbsA]/BM590_B0970 [rbsA] + rbsC-5/BM590_A0555 [rbsC]/BM590_B0967 [rbsC] + BM590_A0556 [rbsB]/BM590_B0971 [rbsB] (relation type not given).
Cobalt ion is linked to the complex of BM590_A1369 [cbiQ] + BM590_A1367 [cbiM] + BM590_A1370 [cbiO] (relation type not given).
Nickel is linked to the complex of BM590_A1369 [cbiQ] + BM590_A1367 [cbiM] + BM590_A1370 [cbiO] + BM590_A1366 [cbiK] (relation type not given).
Biotin is linked to BM590_A0523 [bioY]/BM590_A1712 [bioY] (relation type not given).
Erythritol is linked to the complex of BM590_B0824 [eryE] + BM590_B0823 [eryF] + BM590_B0821 [eryG] (relation type not given).
Xylitol is linked to the complex of BM590_A1623 [xltA] + BM590_A1622 [xltB] + BM590_A1621 [xltC] (relation type not given).
Biotin is linked to BM590_A0523 [bioY]/BM590_A1712 [bioY] (relation type not given).
sn-Glycerol 3-phosphate is linked to the complex of BM590_B0627 [ugpC] + ugpE + BM590_B0625 [ugpA] + ugpB (relation type not given).

Genes
BM590_A1336: sulfate ABC transporter, sulfate-binding protein [K02048]
BM590_A0109: sulfate ABC transporter, sulfate-binding protein [K23163]
BM590_A0110: sulfate ABC transporter, permease protein CysT [K02046]
BM590_A1335: sulfate ABC transporter, permease protein CysT [K02046]
BM590_A0111: sulfate ABC transporter, permease protein CysW [K02047]
BM590_A1334: sulfate ABC transporter, permease protein CysW [K02047]
BM590_A0112: sulfate ABC transporter, ATP-binding protein [K02045; EC 7.3.2.3]
BM590_B0278: putative ABC transporter, periplasmic binding protein [K15553]
BM590_B1168: Bacterial extracellular solute-binding protein, family 3 [K15553]
BM590_B0279: Binding-protein-dependent transport systems inner membrane component [K15554]
BM590_B1170: binding-protein-dependent transport systems inner membrane component [K15554]
BM590_B1169: ABC transporter-like protein [K15555; EC 7.6.2.14]
BM590_A0221: NMT1/THI5 like domain protein [K15598]
BM590_A0219: ABC transporter integral membrane protein [K15599]
modA (BM590_B0090): molybdate ABC transporter periplasmic molybdate-binding protein [K02020]
modB (BM590_B0091): molybdate ABC transporter permease protein [K02018]
BM590_B0092: molybdate ABC transporter ATP-binding protein [K02017; EC 7.3.2.5]
BM590_B0665: family 1 extracellular solute-binding protein [K02012]
BM590_B0688: ABC transporter iron-binding protein [K02012]
BM590_B0664: Binding-protein-dependent transport systems inner membrane component [K02011]
BM590_B0687: ferric transport system permease FbpB [K02011]
fbpC (BM590_B0666): ABC transporter-like protein [K02010; EC 7.2.2.7]
BM590_B0686: ABC transporter-like protein [K02010; EC 7.2.2.7]
BM590_A1752: thiamin/thiamine pyrophosphate ABC transporter, thiamin/thiamine pyrophospate-binding protein [K02064]
BM590_A1753: thiamine/thiamine pyrophosphate ABC transporter, permease protein [K02063]
BM590_A1754: thiamine ABC transporter, ATP-binding protein [K02062; EC 7.6.2.15]
BM590_A1600: conserved hypothetical protein [K11073]
BM590_A1597: spermidine/putrescine transport system permease protein potC [K11074]
BM590_A1598: binding-protein-dependent transport systems inner membrane component [K11075]
BM590_A1599: polyamine ABC transporter, ATP-binding protein [K11076; EC 7.6.2.16]
BM590_B1058: ABC transporter substrate-binding protein [K11077]
BM590_B1057: Binding-protein-dependent transport systems inner membrane component [K11078]
BM590_B1056: Binding-protein-dependent transport systems inner [K11079]
potA (BM590_B1055): ABC transporter ATP-binding protein [K11080]
BM590_A1571: choline ABC transporter, periplasmic binding protein [K02002]
BM590_B0703: Substrate-binding region of ABC-type glycine betaine transport system [K02002]
BM590_A1572: choline ABC transporter, permease protein [K02001]
BM590_B0704: binding-protein-dependent transport systems inner membrane component [K02001]
BM590_A1573: choline ABC transporter, ATP-binding protein [K02000; EC 7.6.2.9]
BM590_B0705: glycine betaine/L-proline transporter ATP binding subunit [K02000; EC 7.6.2.9]
BM590_A0233: Substrate-binding region of ABC-type glycine betaine transport system [K05845]
BM590_A0230: binding-protein-dependent transport systems inner membrane component [K05846]
BM590_A0232: binding-protein-dependent transport systems inner membrane component [K05846]
BM590_A0231: ABC transporter related protein [K05847; EC 7.6.2.9]
BM590_B0300: ABC transporter [K10111; EC 7.5.2.-]
BM590_B0495: ATP-binding transport protein SmoK [K10111; EC 7.5.2.-]
BM590_A0245: Lactose transport ATP-binding protein lacK [K10112; EC 7.5.2.-]
BM590_B0653: ATP/GTP-binding site motif A (P-loop) [K10112; EC 7.5.2.-]
BM590_B0709: SN-glycerol-3-phosphate transport ATP-binding protein UGPC [K10112; EC 7.5.2.-]
BM590_B1164: sn-glycerol-3-phosphate import ATP-binding protein UgpC [K10112; EC 7.5.2.-]
BM590_B0490: extracellular solute-binding protein family 1 [K10117]
BM590_B0492: binding-protein-dependent transport systems inner membrane component [K10118]
BM590_B0493: Maltose transport system permease protein MALG [K10119]
BM590_B0297: family 1 extracellular solute-binding protein [K10236]
BM590_B0298: binding-protein-dependent transport systems inner membrane component [K10237]
BM590_B0299: binding-protein-dependent transport systems inner membrane component [K10238]
BM590_B0905: sugar ABC transporter, periplasmic sugar-binding protein [K10546]
BM590_B0902: monosaccharide-transporting ATPase [K10547]
BM590_B0903: L-arabinose transport ATP-binding protein araG [K10548; EC 7.5.2.-]
BM590_A1022: mammalian cell entry related domain protein [K02067]
BM590_A1020: conserved hypothetical protein [K02066]
BM590_A1021: ABC transporter related protein [K02065]
BM590_B0010: Adenine nucleotide translocator 1 [K07335]
BM590_B0011: Adenine nucleotide translocator 1 [K07335]
BM590_B0537: basic membrane lipoprotein [K07335]
BM590_B0008: Bacterial inner-membrane translocator [K23535]
BM590_B0540: Bacterial inner-membrane translocator [K23535]
BM590_B0007: inner-membrane translocator [K23536]
BM590_B0538: inner-membrane translocator [K23536]
BM590_B0009: Galactose/methyl galactoside import ATP-binding protein mglA [K23537]
BM590_B0541: Rhodopsin-like GPCR superfamily [K23537]
BM590_B0656: putative sugar-binding periplasmic protein [K17315]
BM590_B0655: putative starch degradation products transport system permease amyD [K17316]
BM590_B0654: conserved hypothetical protein [K17317]
BM590_A0556: conserved hypothetical protein [K10439]
BM590_B0971: rhizopine-binding protein [K10439]
BM590_A0555: monosaccharide-transporting ATPase [K10440]
BM590_B0967: monosaccharide-transporting ATPase [K10440]
rbsC-5 (BM590_B0968): Bacterial inner-membrane translocator [K10440]
BM590_A0554: ribose ABC transporter, ATP-binding protein [K10441; EC 7.5.2.7]
BM590_B0970: RbsA-4, ribose ABC transporter, ATP-binding protein [K10441; EC 7.5.2.7]
BM590_B0255: Periplasmic binding protein/LacI transcriptional regulator [K10543]
xylF (BM590_B1129): D-xylose ABC transporter substrate-binding protein [K10543]
BM590_B0257: inner-membrane translocator [K10544]
BM590_B1131: Bacterial inner-membrane translocator [K10544]
mglA (BM590_B0256): Ribose import ATP-binding protein rbsA 2 [K10545; EC 7.5.2.10]
xylG (BM590_B1130): xylose transporter ATP-binding subunit [K10545; EC 7.5.2.10]
BM590_B0821: rhizopine-binding protein [K17202]
BM590_B0823: conserved hypothetical protein [K17203]
BM590_B0824: Xylose import ATP-binding protein xylG [K17204]
BM590_A1621: rhizopine-binding protein precursor [K17205]
BM590_A1622: conserved hypothetical protein [K17206]
BM590_A1623: ribose/galactose/methyl galactoside import ATP-binding protein 2 [K17207]
ugpB (BM590_B0624): sn-glycerol-3-phosphate-binding periplasmic protein UgpB [K05813]
BM590_B0625: sn-glycerol-3-phosphate transport system permease UgpA [K05814]
ugpE (BM590_B0626): sn-glycerol-3-phosphate transport system permease UgpE [K05815]
BM590_B0627: glycerol-3-phosphate transporter ATP-binding subunit [K05816; EC 7.6.2.10]
BM590_A2128: conserved hypothetical protein [K02040]
BM590_A2129: phosphate ABC transporter, permease protein PstC [K02037]
BM590_A2130: phosphate ABC transporter, permease protein PstA [K02038]
BM590_A2131: phosphate ABC transporter, ATP-binding protein [K02036; EC 7.3.2.1]
BM590_A0753: lysine-arginine-ornithine-binding periplasmic protein [K09969]
BM590_B0918: amino-acid ABC transporter-binding protein yhdW [K09969]
BM590_A0754: amino acid ABC transporter, permease protein, 3-TM region, His/Glu/Gln/Arg/opine family protein [K09970]
BM590_A0756: binding-protein-dependent transport systems inner membrane component:Tetracycline resistance protein [K09971]
BM590_A0757: glutamate/glutamine/aspartate/asparagine transport ATP-binding protein bztD [K09972; EC 7.4.2.1]
BM590_A1945: glutamate/glutamine/aspartate/asparagine transport ATP-binding protein bztD [K09972; EC 7.4.2.1]
BM590_B0647: family 3 extracellular solute-binding protein [K02424]
BM590_B0648: amino acid ABC transporter permease, 3-TM region, His/Glu/Gln/Arg/opine family protein [K10009]
BM590_B0649: ABC transporter-like protein [K10010; EC 7.4.2.1]
BM590_A0013: extracellular ligand-binding receptor [K01999]
BM590_A1297: extracellular ligand-binding receptor [K01999]
BM590_A1775: Leu/Ile/Val-binding protein [K01999]
BM590_A1777: Leu/Ile/Val-binding protein precursor [K01999]
BM590_B0025: Leu/Ile/Val-binding protein family [K01999]
BM590_B0362: Leu/Ile/Val-binding protein family [K01999]
BM590_B0369: Leu/Ile/Val-binding protein family [K01999]
BM590_B0617: amino acid ABC transporter periplasmic amino-acid binding protein [K01999]
BM590_B0925: branched chain amino acid ABC transporter amino acid-binding protein [K01999]
BM590_B1152: conserved hypothetical protein [K01999]
BM590_B1175: Leu/Ile/Val-binding protein family [K01999]
BM590_A1782: conserved hypothetical protein [K01997]
BM590_B0026: inner-membrane translocator [K01997]
BM590_B0363: branched-chain amino acid ABC transporter, ATP-binding protein [K01995]
BM590_B0618: high-affinity branched-chain amino acid transport system permease protein livH [K01997]
BM590_B0928: Bacterial inner-membrane translocator [K01997]
BM590_B1153: conserved hypothetical protein [K01997]
BM590_B1176: high-affinity branched-chain amino acid transporter membrane protein [K01997]
BM590_A1781: inner-membrane translocator [K01998]
BM590_B0027: inner-membrane translocator [K01998]
BM590_B0619: branched-chain amino acid ABC transporter, permease protein [K01998]
BM590_B0929: inner-membrane translocator [K01998]
BM590_B1155: branched-chain amino acid ABC transporter, ATP-binding/permease protein [K01995]
BM590_B1177: high-affinity branched-chain amino acid transporter membrane protein [K01998]
BM590_A1780: ABC transporter related protein [K01995]
BM590_B0028: ABC transporter [K01995]
BM590_B0620: ABC transporter-like protein [K01995]
BM590_B0926: ABC transporter-like protein [K01995]
BM590_B1179: ABC transporter [K01995]
BM590_A1779: conserved hypothetical protein [K01996]
BM590_B0029: ABC transporter-like protein [K01996]
BM590_B0364: ABC transporter [K01996]
BM590_B0621: ABC transporter-like protein [K01996]
BM590_B0927: Shikimate kinase [K01996]
BM590_B1156: ABC transporter [K01996]
BM590_B1180: ABC transporter [K01996]
BM590_A2163: lipoprotein, YaeC family protein [K02073]
BM590_B0932: lipoprotein, YaeC family protein [K02073]
BM590_B0935: D-methionine transport system permease metI [K02072]
BM590_B0934: ABC transporter ATP-binding protein [K02071]
BM590_B0508: oligopeptide-binding protein oppA [K15580]
BM590_B0509: oligopeptide-binding protein oppA [K15580]
BM590_B0507: conserved hypothetical protein [K15581]
BM590_B0506: binding-protein-dependent transport systems inner membrane component [K15582]
BM590_B0505: ABC transporter [K10823]
BM590_A1578: periplasmic dipeptide transport protein precursor [K12368]
BM590_A1579: periplasmic dipeptide transport protein precursor [K12368]
BM590_A1577: dipeptide transport system permease protein dppB [K12369]
BM590_A1576: dipeptide transport system permease protein dppC [K12370]
BM590_A1575: ABC transporter related protein [K12371]
BM590_A1574: conserved hypothetical protein [K12372]
nikA (BM590_B0771): nickel ABC transporter periplasmic nickel-binding protein [K15584]
nikB (BM590_B0770): nickel transporter permease NikB [K15585]
nikC (BM590_B0769): nickel transporter permease NikC [K15586]
nikD (BM590_B0768): nickel transporter ATP-binding protein NikD [K15587; EC 7.2.2.11]
nikE (BM590_B0767): nickel transporter ATP-binding protein NikE [K10824; EC 7.2.2.11]
BM590_A0010: extracellular solute-binding protein family 5 [K13893]
BM590_A0011: extracellular solute-binding protein family 5 [K13893]
BM590_A0009: conserved hypothetical protein [K13894]
BM590_A0008: binding-protein-dependent transport systems inner membrane component [K13895]
BM590_A0006: ABC transporter related protein [K13896]
BM590_B1096: zinc uptake ABC transporter substrate-binding protein [K09815]
znuB (BM590_B1098): ABC transporter, family 3 [K09816]
znuC (BM590_B1097): Zinc import ATP-binding protein ZnuC [K09817; EC 7.2.2.20]
BM590_A1367: cobalt transport protein CbiM [K02007]
BM590_A1369: cobalt ABC transporter, permease protein CbiQ [K02008]
BM590_A1370: cobalt ABC transporter, ATP-binding protein [K02006]
BM590_A1366: ABC cobalt transporter, periplasmic binding protein CbiN [K10094]
BM590_A1368: CbiL protein [K16915]
BM590_A0523: protein bioY [K03523]
BM590_A1712: BioY protein [K03523]
BM590_A0831: lipoprotein releasing system, transmembrane protein, LolC/E family protein [K09808]
BM590_A0832: lipoprotein-releasing system ATP-binding protein lolD [K09810; EC 7.6.2.-]
BM590_A0095: heme exporter protein CcmD [K02196]
BM590_A0094: heme exporter protein CcmC [K02195]
BM590_A0093: heme exporter protein CcmB [K02194]
BM590_A0092: heme ABC exporter, ATP-binding protein CcmA [K02193; EC 7.6.2.5]
BM590_A0701: permease YjgP/YjgQ family protein [K07091]
BM590_A0700: permease YjgP/YjgQ family protein [K11720]
BM590_A0163: ABC transporter ATP-binding protein [K06861; EC 7.5.2.5]
nosY (BM590_B0271): membrane protein NosY [K19341]
BM590_B0270: Copper transport ATP-binding protein NOSF [K19340]
BM590_A1982: conserved hypothetical protein [K09811]
BM590_A1983: cell division ATP-binding protein FtsE [K09812]
BM590_B1024: ABC transporter-like protein [K11085; EC 7.5.2.6]
BM590_A0462: ABC transporter related protein [K24821]
BM590_A1539: ABC transporter related protein [K18893]
BM590_A1540: ABC transporter related protein [K18893]
BM590_B0483: cysteine ABC transporter permease/ATP-binding protein CydC [K16012]
BM590_B0482: CydD, ABC transporter ATP-binding protein [K16013]
BM590_A1661: ABC transporter ATP-binding protein / ABC transporter permease protein [K05685; EC 7.6.2.-]
BM590_A1489: ABC transporter domain protein [K02471]
